# Biosynthesis of secondary metabolites - Chitinophaga sp. XS-30 (part 2 of 2)
KEGG pathway chit01110
Organism: Chitinophaga sp. XS-30 (Prokaryotes > Bacteria > Bacteroidota > Chitinophaga)
Projected from a reference pathway through KEGG orthologs, so not all of it need apply to this organism.

## Further reactions
  Malonyl-CoA <=> Dodecanoyl-[acyl-carrier protein]. Malonyl-CoA + Acetyl-CoA <=> Dodecanoyl-[acyl-carrier protein] (R11671). Catalysed by 3-oxoacyl-[acyl-carrier protein] reductase: FW415_01175, FW415_02695, fabG (FW415_04815), FW415_07600, fabG (FW415_11055), FW415_16720, FW415_16725, FW415_21125; enoyl-[acyl-carrier protein] reductase I: FW415_23425; [acyl-carrier-protein] S-malonyltransferase: fabD.
  L-Aspartate <=> Oxaloacetate. L-Aspartate + 2-Oxoglutarate <=> Oxaloacetate + L-Glutamate (R00355, EC 2.6.1.1). Catalysed by aspartate aminotransferase: FW415_03920, FW415_12800, FW415_22500.
  Oxaloacetate <=> Phosphoenolpyruvate. ATP + Oxaloacetate <=> ADP + Phosphoenolpyruvate + CO2 (R00341, EC 4.1.1.49). Catalysed by phosphoenolpyruvate carboxykinase (ATP): pckA (FW415_23745).
  Pyruvate <=> Phosphoenolpyruvate. ATP + Pyruvate + H2O <=> AMP + Phosphoenolpyruvate + Orthophosphate (R00199, EC 2.7.9.2). Catalysed by pyruvate, water dikinase: ppsA (FW415_19710).
  Pyruvate <=> Phosphoenolpyruvate. ATP + Pyruvate <=> ADP + Phosphoenolpyruvate (R00200, EC 2.7.1.40). Catalysed by pyruvate kinase: pyk (FW415_10555).
  Pyruvate <=> Acetyl-CoA. Pyruvate + CoA + NAD+ <=> Acetyl-CoA + CO2 + NADH + H+ (R00209, EC 1.2.1.104). Catalysed by pyruvate dehydrogenase E1 component subunit alpha: pdhA (FW415_16345); pyruvate dehydrogenase E1 component subunit beta: FW415_10385; dihydrolipoyl dehydrogenase: lpdA; pyruvate dehydrogenase E2 component (dihydrolipoyllysine-residue acetyltransferase): FW415_00915.
  Pyruvate <=> Acetyl-CoA. 2 Reduced ferredoxin + Acetyl-CoA + CO2 + 2 H+ <=> 2 Oxidized ferredoxin + Pyruvate + CoA (R01196, EC 1.2.7.11). Catalysed by 2-oxoglutarate/2-oxoacid ferredoxin oxidoreductase subunit alpha: FW415_07110; 2-oxoglutarate/2-oxoacid ferredoxin oxidoreductase subunit beta: FW415_02615.
  4-Coumarate <=> 4-Hydroxystyrene. 4-Coumarate <=> 4-Hydroxystyrene + CO2 (R02952, EC 4.1.1.102). Catalysed by flavin prenyltransferase: FW415_21875.
  Sinapyl alcohol <=> Syringyl lignin (R03919, EC 1.11.1.21). Catalysed by catalase-peroxidase: katG (FW415_14375).
  L-Tyrosine <=> 3-(4-Hydroxyphenyl)pyruvate. L-Tyrosine + 2-Oxoglutarate <=> 3-(4-Hydroxyphenyl)pyruvate + L-Glutamate (R00734, EC 2.6.1.1, 2.6.1.9). Catalysed by aspartate aminotransferase: FW415_03920, FW415_12800, FW415_22500; histidinol-phosphate aminotransferase: hisC.
  Coniferyl alcohol <=> Guaiacyl lignin (R02596, EC 1.11.1.21). Catalysed by catalase-peroxidase: katG.
  4-Coumaryl alcohol <=> p-Hydroxyphenyl lignin (R04007, EC 1.11.1.21). Catalysed by catalase-peroxidase: katG.
  Dimethylallyl diphosphate <=> tRNA containing 6-isopentenyladenosine. Dimethylallyl diphosphate + tRNA adenine <=> Diphosphate + tRNA containing 6-isopentenyladenosine (R01122, EC 2.5.1.75). Catalysed by tRNA dimethylallyltransferase: miaA (FW415_20740).
  Dimethylallyl diphosphate <=> 1-Hydroxy-2-methyl-2-butenyl 4-diphosphate. Dimethylallyl diphosphate + 2 Oxidized ferredoxin + H2O <=> 1-Hydroxy-2-methyl-2-butenyl 4-diphosphate + 2 Reduced ferredoxin + 2 H+ (R08210, EC 1.17.7.4). Catalysed by 4-hydroxy-3-methylbut-2-en-1-yl diphosphate reductase: FW415_08770.
  Chorismate <=> 3-[(1-Carboxyvinyl)oxy]benzoate. Chorismate <=> 3-[(1-Carboxyvinyl)oxy]benzoate + H2O (R10666, EC 4.2.1.151). Catalysed by chorismate dehydratase: FW415_16365.
  3-[(1-Carboxyvinyl)oxy]benzoate <=> 6-Amino-6-deoxyfutalosine. S-Adenosyl-L-methionine + 3-[(1-Carboxyvinyl)oxy]benzoate + H2O <=> 6-Amino-6-deoxyfutalosine + L-Methionine + HCO3- (R10667, EC 2.5.1.120). Catalysed by aminodeoxyfutalosine synthase: mqnE (FW415_14890).
  Dehypoxanthine futalosine <=> Cyclic dehypoxanthine futalosine. Dehypoxanthine futalosine + S-Adenosyl-L-methionine <=> Cyclic dehypoxanthine futalosine + 5'-Deoxyadenosine + L-Methionine (R08588, EC 1.21.98.1). Catalysed by cyclic dehypoxanthinyl futalosine synthase: mqnC (FW415_04035).
  Cyclic dehypoxanthine futalosine <=> 1,4-Dihydroxy-6-naphthoate. Cyclic dehypoxanthine futalosine <=> 1,4-Dihydroxy-6-naphthoate + Glycerone (R08589, EC 4.1.99.29). Catalysed by 5,8-dihydroxy-2-naphthoate synthase: FW415_23885.
  Menaquinone <=> Menaquinol. Menaquinone + H+ + NADH <=> Menaquinol + NAD+ (R02964, EC 1.6.5.2). Catalysed by NAD(P)H dehydrogenase (quinone): FW415_04675, FW415_16975; NAD(P)H dehydrogenase (quinone): FW415_08565, FW415_19980.
  6-Amino-6-deoxyfutalosine <=> Futalosine. 6-Amino-6-deoxyfutalosine + H2O <=> Futalosine + Ammonia (R10695, EC 3.5.4.40). Catalysed by aminodeoxyfutalosine deaminase: FW415_05500.
  Futalosine <=> Dehypoxanthine futalosine. Futalosine + H2O <=> Dehypoxanthine futalosine + Hypoxanthine (R08587, EC 3.2.2.26). Catalysed by futalosine hydrolase: mqnB (FW415_23880).
  Phylloquinol <=> Phylloquinone. Phylloquinone + NADH + H+ <=> Phylloquinol + NAD+ (R03816, EC 1.6.5.2). Catalysed by NAD(P)H dehydrogenase (quinone): FW415_04675, FW415_16975; NAD(P)H dehydrogenase (quinone): FW415_08565, FW415_19980.
  2-Oxoglutarate <=> Succinyl-CoA. 2 Reduced ferredoxin + Succinyl-CoA + CO2 + 2 H+ <=> 2 Oxidized ferredoxin + 2-Oxoglutarate + CoA (R01197, EC 1.2.7.11, 1.2.7.3). Catalysed by 2-oxoglutarate/2-oxoacid ferredoxin oxidoreductase subunit alpha: FW415_07110; 2-oxoglutarate/2-oxoacid ferredoxin oxidoreductase subunit beta: FW415_02615.
  2-Oxoglutarate <=> Succinyl-CoA. 2-Oxoglutarate + CoA + NAD+ <=> Succinyl-CoA + CO2 + NADH + H+ (R08549, EC 1.2.1.105). Catalysed by 2-oxoglutarate dehydrogenase E1 component: FW415_08285; dihydrolipoyl dehydrogenase: lpdA; 2-oxoglutarate dehydrogenase E2 component (dihydrolipoamide succinyltransferase): odhB (FW415_08290), FW415_10605.
  L-Glutamate <=> 2-Oxoglutarate. 2 L-Glutamate + NADP+ <=> L-Glutamine + 2-Oxoglutarate + NADPH + H+ (R00114, EC 1.4.1.13). Catalysed by glutamate synthase (NADPH) large chain: gltB (FW415_04415); glutamate synthase (NADPH) small chain: FW415_04410.
  L-Glutamate <=> L-Glutamyl 5-phosphate. ATP + L-Glutamate <=> ADP + L-Glutamyl 5-phosphate (R00239, EC 2.7.2.11). Catalysed by glutamate 5-kinase: proB (FW415_19285).
  N-Acetyl-L-glutamate <=> N-Acetyl-L-glutamate 5-phosphate. ATP + N-Acetyl-L-glutamate <=> ADP + N-Acetyl-L-glutamate 5-phosphate (R02649, EC 2.7.2.8). Catalysed by acetylglutamate kinase: argB (FW415_09235).
  Uroporphyrinogen I <=> Coproporphyrinogen I. Uroporphyrinogen I <=> Coproporphyrinogen I + 4 CO2 (R04972, EC 4.1.1.37). Catalysed by uroporphyrinogen decarboxylase: hemE.
  Protoporphyrin <=> Magnesium protoporphyrin. ATP + Protoporphyrin + Magnesium cation + H2O <=> ADP + Orthophosphate + Magnesium protoporphyrin + 2 H+ (R03877, EC 6.6.1.1). Catalysed by magnesium chelatase subunit I: FW415_15040.
  Heme <=> Heme O. Heme + H2O + trans,trans-Farnesyl diphosphate <=> Heme O + Diphosphate (R07411, EC 2.5.1.141). Catalysed by heme o synthase: cyoE (FW415_02965).
  Heme O <=> Heme A. Heme O + H2O + 2 Acceptor <=> Heme A + 2 Reduced acceptor (R07412, EC 1.17.99.9). Catalysed by heme a synthase: FW415_04645.
  3-Phospho-D-glycerate <=> 3-Phospho-D-glyceroyl phosphate. ATP + 3-Phospho-D-glycerate <=> ADP + 3-Phospho-D-glyceroyl phosphate (R01512, EC 2.7.2.3). Catalysed by phosphoglycerate kinase: FW415_24300.
  3-Phospho-D-glycerate <=> 3-Phosphonooxypyruvate. 3-Phospho-D-glycerate + NAD+ <=> 3-Phosphonooxypyruvate + NADH + H+ (R01513, EC 1.1.1.95). Catalysed by D-3-phosphoglycerate dehydrogenase / 2-oxoglutarate reductase: FW415_06675, FW415_11705, FW415_15175, serA (FW415_15835).
  L-Serine <=> Pyruvate. L-Serine <=> Pyruvate + Ammonia (R00220, EC 4.3.1.17, 4.3.1.19). Catalysed by L-serine dehydratase: FW415_12735; threonine dehydratase: ilvA (FW415_11380).
  O-Phospho-L-serine <=> 3-Phosphonooxypyruvate. O-Phospho-L-serine + 2-Oxoglutarate <=> 3-Phosphonooxypyruvate + L-Glutamate (R04173, EC 2.6.1.52). Catalysed by phosphoserine aminotransferase: serC (FW415_06990).
  L-Serine <=> L-Cysteine. L-Serine + Hydrogen sulfide <=> L-Cysteine + H2O (R00891, EC 4.2.1.22). Catalysed by cystathionine beta-synthase: FW415_17780.
  L-Serine <=> L-Cystathionine. L-Serine + L-Homocysteine <=> L-Cystathionine + H2O (R01290, EC 4.2.1.22). Catalysed by cystathionine beta-synthase: FW415_17780.
  L-Cystathionine <=> L-Cysteine. L-Cystathionine + H2O <=> L-Cysteine + Ammonia + 2-Oxobutanoate (R01001, EC 4.4.1.1). Catalysed by cystathionine gamma-lyase / homocysteine desulfhydrase: FW415_09465.
  L-Homocysteine <=> L-Methionine. 5-Methyltetrahydrofolate + L-Homocysteine <=> Tetrahydrofolate + L-Methionine (R00946, EC 2.1.1.13). Catalysed by 5-methyltetrahydrofolate--homocysteine methyltransferase: FW415_04970, metH (FW415_04975).
  2-(2'-Methylthio)ethylmalic acid <=> 3-(2'-Methylthio)ethylmalic acid (R08620, EC 4.2.1.170). Catalysed by 3-isopropylmalate/(R)-2-methylmalate dehydratase large subunit: leuC.
  2-Oxo-5-methylthiopentanoic acid <=> Homomethionine. 2-Oxo-5-methylthiopentanoic acid + L-Amino acid <=> Homomethionine + 2-Oxo acid (R08622, EC 2.6.1.-). Catalysed by branched-chain amino acid aminotransferase: FW415_11355, FW415_22730, FW415_23910.
  L-Homocysteine <=> L-Methionine. 5-Methyltetrahydropteroyltri-L-glutamate + L-Homocysteine <=> Tetrahydropteroyltri-L-glutamate + L-Methionine (R04405, EC 2.1.1.14). Catalysed by 5-methyltetrahydropteroyltriglutamate--homocysteine methyltransferase: metE (FW415_05910).
  D-Glycerate <=> 2-Phospho-D-glycerate. D-Glycerate + ATP <=> 2-Phospho-D-glycerate + ADP (R08572, EC 2.7.1.165). Catalysed by glycerate 2-kinase: FW415_08030.
  2-Phospho-D-glycerate <=> Phosphoenolpyruvate. 2-Phospho-D-glycerate <=> Phosphoenolpyruvate + H2O (R00658, EC 4.2.1.11). Catalysed by enolase 1/2/3: FW415_07145.
  2-Phospho-D-glycerate <=> 3-Phospho-D-glycerate (R01518, EC 5.4.2.12). Catalysed by 2,3-bisphosphoglycerate-independent phosphoglycerate mutase: FW415_05330.
  Ammonia <=> L-Glutamine. L-Glutamine + H2O <=> L-Glutamate + Ammonia (R00256, EC 3.5.1.2, 6.3.5.5). Catalysed by carbamoyl-phosphate synthase large subunit: carB; carbamoyl-phosphate synthase small subunit: carA; phosphoribosylformylglycinamidine synthase subunit PurQ / glutaminase: purQ (FW415_01745).
  L-Proline <=> (S)-1-Pyrroline-5-carboxylate. L-Proline + NAD+ <=> (S)-1-Pyrroline-5-carboxylate + NADH + H+ (R01248, EC 1.5.1.2). Catalysed by pyrroline-5-carboxylate reductase: proC (FW415_03890).
  L-Proline <=> (S)-1-Pyrroline-5-carboxylate. L-Proline + NADP+ <=> (S)-1-Pyrroline-5-carboxylate + NADPH + H+ (R01251, EC 1.5.1.2). Catalysed by pyrroline-5-carboxylate reductase: proC.
  L-Proline <=> (S)-1-Pyrroline-5-carboxylate. L-Proline + Quinone <=> (S)-1-Pyrroline-5-carboxylate + Hydroquinone (R01253, EC 1.5.5.2). Catalysed by proline dehydrogenase: FW415_10360.
  ATP + Glycerol <=> ADP + sn-Glycerol 3-phosphate (R00847, EC 2.7.1.30). Catalysed by glycerol kinase: glpK (FW415_22275), glpK (FW415_22760).
  Links D-Glyceraldehyde and D-Glycerate. D-Glyceraldehyde + NAD+ + H2O <=> D-Glycerate + NADH + H+ (R01752, EC 1.2.1.3). Catalysed by aldehyde dehydrogenase (NAD+): FW415_05460.
  CDP-diacylglycerol <=> Phosphatidylserine. CDP-diacylglycerol + L-Serine <=> CMP + Phosphatidylserine (R01800, EC 2.7.8.8). Catalysed by CDP-diacylglycerol---serine O-phosphatidyltransferase: FW415_23735.
  Phosphatidylserine <=> Phosphatidylethanolamine. Phosphatidylserine <=> Phosphatidylethanolamine + CO2 (R02055, EC 4.1.1.65). Catalysed by phosphatidylserine decarboxylase: FW415_03860.
  Phosphatidate <=> CDP-diacylglycerol. CTP + Phosphatidate <=> Diphosphate + CDP-diacylglycerol (R01799, EC 2.7.7.41). Catalysed by phosphatidate cytidylyltransferase: FW415_03865.
  Phosphatidate <=> 1-Acyl-sn-glycerol 3-phosphate. Phosphatidate + CoA <=> 1-Acyl-sn-glycerol 3-phosphate + Acyl-CoA (R02241, EC 2.3.1.51). Catalysed by 1-acyl-sn-glycerol-3-phosphate acyltransferase: FW415_09125, FW415_17240.
  Phosphatidylcholine <=> 1,2-Diacyl-sn-glycerol. Phosphatidylcholine + H2O <=> 1,2-Diacyl-sn-glycerol + Choline phosphate (R01312, EC 3.1.4.3). Catalysed by phospholipase C: FW415_13685.
  Phosphatidylethanolamine <=> 1,2-Diacyl-sn-glycerol. Phosphatidylethanolamine + H2O <=> 1,2-Diacyl-sn-glycerol + Ethanolamine phosphate (R02052, EC 3.1.4.3). Catalysed by phospholipase C: FW415_13685.
  ADP <=> ATP. ATP + NDP <=> ADP + Nucleoside triphosphate (R00331, EC 2.7.4.6). Catalysed by nucleoside-diphosphate kinase: FW415_16390.
  L-Ornithine <=> L-Glutamate 5-semialdehyde. L-Ornithine + 2-Oxoglutarate <=> L-Glutamate 5-semialdehyde + L-Glutamate (R00667, EC 2.6.1.13). Catalysed by ornithine--oxo-acid transaminase: rocD (FW415_16120).
  L-Glutamate 5-semialdehyde <=> L-Glutamyl 5-phosphate. L-Glutamate 5-semialdehyde + Orthophosphate + NADP+ <=> L-Glutamyl 5-phosphate + NADPH + H+ (R03313, EC 1.2.1.41). Catalysed by glutamate-5-semialdehyde dehydrogenase: FW415_19280.
  N-Acetyl-L-glutamate 5-semialdehyde <=> N-Acetyl-L-glutamate 5-phosphate. N-Acetyl-L-glutamate 5-semialdehyde + Orthophosphate + NADP+ <=> N-Acetyl-L-glutamate 5-phosphate + NADPH + H+ (R03443, EC 1.2.1.38). Catalysed by N-acetyl-gamma-glutamyl-phosphate reductase: FW415_09220.
  sn-Glycerol 3-phosphate <=> Glycerone phosphate. sn-Glycerol 3-phosphate + NAD+ <=> Glycerone phosphate + NADH + H+ (R00842, EC 1.1.1.94). Catalysed by glycerol-3-phosphate dehydrogenase (NAD(P)+): FW415_05260.
  sn-Glycerol 3-phosphate <=> Glycerone phosphate. sn-Glycerol 3-phosphate + NADP+ <=> Glycerone phosphate + NADPH + H+ (R00844, EC 1.1.1.94). Catalysed by glycerol-3-phosphate dehydrogenase (NAD(P)+): FW415_05260.
  sn-Glycerol 3-phosphate <=> Glycerone phosphate. sn-Glycerol 3-phosphate + FAD <=> Glycerone phosphate + FADH2 (R00848, EC 1.1.5.3). Catalysed by glycerol-3-phosphate dehydrogenase: FW415_22755.
  sn-Glycerol 3-phosphate <=> 1-Acyl-sn-glycerol 3-phosphate. Acyl phosphate + sn-Glycerol 3-phosphate <=> 1-Acyl-sn-glycerol 3-phosphate + Orthophosphate (R12241, EC 2.3.1.275). Catalysed by acyl phosphate:glycerol-3-phosphate acyltransferase: plsY (FW415_09410).
  D-Ribulose 5-phosphate <=> D-Xylulose 5-phosphate (R01529, EC 5.1.3.1). Catalysed by ribulose-phosphate 3-epimerase: rpe (FW415_18960).
  2-Polyprenyl-6-methoxy-1,4-benzoquinone <=> 2-Polyprenyl-3-methyl-6-methoxy-1,4-benzoquinone. 2-Polyprenyl-6-methoxy-1,4-benzoquinone + S-Adenosyl-L-methionine <=> 2-Polyprenyl-3-methyl-6-methoxy-1,4-benzoquinone + S-Adenosyl-L-homocysteine (R08774). Catalysed by demethylmenaquinone methyltransferase / 2-methoxy-6-polyprenyl-1,4-benzoquinol methylase: ubiE.
  D-Fructose 6-phosphate <=> D-Fructose 1,6-bisphosphate. ATP + D-Fructose 6-phosphate <=> ADP + D-Fructose 1,6-bisphosphate (R00756, EC 2.7.1.11). Catalysed by 6-phosphofructokinase 1: pfkA (FW415_10560); 6-phosphofructokinase 2: FW415_19915.
  D-Fructose 1,6-bisphosphate <=> Glycerone phosphate + D-Glyceraldehyde 3-phosphate (R01068, EC 4.1.2.13). Catalysed by fructose-bisphosphate aldolase, class II: fbaA (FW415_17795).
  D-Glyceraldehyde 3-phosphate <=> Glycerone phosphate (R01015, EC 5.3.1.1). Catalysed by triosephosphate isomerase (TIM): FW415_13020.
  D-Glyceraldehyde 3-phosphate <=> 3-Phospho-D-glyceroyl phosphate. D-Glyceraldehyde 3-phosphate + Orthophosphate + NAD+ <=> 3-Phospho-D-glyceroyl phosphate + NADH + H+ (R01061, EC 1.2.1.12). Catalysed by glyceraldehyde 3-phosphate dehydrogenase (phosphorylating): gap (FW415_21460), gap (FW415_24305).
  D-Glyceraldehyde 3-phosphate + D-Fructose 6-phosphate <=> D-Erythrose 4-phosphate + D-Xylulose 5-phosphate. D-Fructose 6-phosphate + D-Glyceraldehyde 3-phosphate <=> D-Erythrose 4-phosphate + D-Xylulose 5-phosphate (R01067, EC 2.2.1.1). Catalysed by transketolase: FW415_05710, FW415_06510.
  D-Glyceraldehyde 3-phosphate + Sedoheptulose 7-phosphate <=> D-Xylulose 5-phosphate + D-Ribose 5-phosphate. Sedoheptulose 7-phosphate + D-Glyceraldehyde 3-phosphate <=> D-Ribose 5-phosphate + D-Xylulose 5-phosphate (R01641, EC 2.2.1.1). Catalysed by transketolase: FW415_05710, FW415_06510.
  D-Ribose 5-phosphate <=> 5-Phospho-alpha-D-ribose 1-diphosphate. ATP + D-Ribose 5-phosphate <=> AMP + 5-Phospho-alpha-D-ribose 1-diphosphate (R01049, EC 2.7.6.1). Catalysed by ribose-phosphate pyrophosphokinase: FW415_23245.
  D-Ribose 5-phosphate <=> D-Ribulose 5-phosphate (R01056, EC 5.3.1.6). Catalysed by ribose 5-phosphate isomerase A: rpiA (FW415_20930); ribose 5-phosphate isomerase B: rpiB (FW415_02665).
  D-Glyceraldehyde 3-phosphate + Sedoheptulose 7-phosphate <=> D-Erythrose 4-phosphate + D-Fructose 6-phosphate. Sedoheptulose 7-phosphate + D-Glyceraldehyde 3-phosphate <=> D-Erythrose 4-phosphate + D-Fructose 6-phosphate (R08575, EC 2.2.1.2). Catalysed by transaldolase: fsa (FW415_22280).
  D-Fructose 6-phosphate <=> D-Fructose 1,6-bisphosphate. D-Fructose 1,6-bisphosphate + H2O <=> D-Fructose 6-phosphate + Orthophosphate (R00762, EC 3.1.3.11). Catalysed by fructose-1,6-bisphosphatase I: FW415_18795.
  2-Oxoadipate <=> Glutaryl-CoA. 2-Oxoadipate + CoA + NAD+ <=> Glutaryl-CoA + CO2 + NADH + H+ (R01933, EC 1.2.1.-). Catalysed by dihydrolipoyl dehydrogenase: lpdA; 2-oxoglutarate dehydrogenase E2 component (dihydrolipoamide succinyltransferase): odhB, FW415_10605.
  Glutaryl-CoA <=> Crotonoyl-CoA. Glutaryl-CoA + Electron-transferring flavoprotein <=> Crotonoyl-CoA + Reduced electron-transferring flavoprotein + CO2 (R02488, EC 1.3.8.6). Catalysed by glutaryl-CoA dehydrogenase: FW415_11995, FW415_12205.
  Indole <=> L-Tryptophan. L-Serine + Indole <=> L-Tryptophan + H2O (R00674, EC 4.2.1.20). Catalysed by tryptophan synthase alpha chain: FW415_10845; tryptophan synthase beta chain: trpB.
  L-Arginine <=> Urea + L-Ornithine. L-Arginine + H2O <=> L-Ornithine + Urea (R00551, EC 3.5.3.1). Catalysed by arginase: FW415_12605.
  L-Arginine <=> Agmatine. L-Arginine <=> Agmatine + CO2 (R00566, EC 4.1.1.19). Catalysed by arginine decarboxylase: FW415_12950.
  Agmatine <=> Putrescine. Agmatine + H2O <=> Putrescine + Urea (R01157, EC 3.5.3.11). Catalysed by agmatinase: FW415_18745.
  Agmatine <=> N-Carbamoylputrescine. Agmatine + H2O <=> N-Carbamoylputrescine + Ammonia (R01416, EC 3.5.3.12). Catalysed by agmatine deiminase: FW415_10300.
  Propanoyl-CoA <=> (S)-Methylmalonyl-CoA. ATP + Propanoyl-CoA + HCO3- <=> ADP + Orthophosphate + (S)-Methylmalonyl-CoA (R01859, EC 6.4.1.3). Catalysed by propionyl-CoA carboxylase beta subunit: FW415_11485.
  Prephenate <=> 3-(4-Hydroxyphenyl)pyruvate. Prephenate + NAD+ <=> 3-(4-Hydroxyphenyl)pyruvate + CO2 + NADH + H+ (R01728, EC 1.3.1.12). Catalysed by prephenate dehydrogenase: FW415_21740.
  Isocitrate <=> Oxalosuccinate. Isocitrate + NADP+ <=> Oxalosuccinate + NADPH + H+ (R01899, EC 1.1.1.42). Catalysed by isocitrate dehydrogenase: FW415_09030, FW415_09035.
  Oxalosuccinate <=> 2-Oxoglutarate. Oxalosuccinate <=> 2-Oxoglutarate + CO2 (R00268, EC 1.1.1.42). Catalysed by isocitrate dehydrogenase: FW415_09030, FW415_09035.
  (S)-Malate <=> Fumarate. (S)-Malate <=> Fumarate + H2O (R01082, EC 4.2.1.2). Catalysed by fumarate hydratase, class II: fumC (FW415_06310).
  D-Glucose 1-phosphate <=> alpha-D-Glucose 6-phosphate (R00959, EC 5.4.2.2). Catalysed by phosphoglucomutase: FW415_20470.
  alpha-D-Glucose 6-phosphate <=> beta-D-Glucose 6-phosphate (R02739, EC 5.3.1.9). Catalysed by glucose-6-phosphate isomerase: FW415_16525.
  beta-D-Glucose 6-phosphate <=> D-Glucono-1,5-lactone 6-phosphate. beta-D-Glucose 6-phosphate + NADP+ <=> D-Glucono-1,5-lactone 6-phosphate + NADPH + H+ (R02736, EC 1.1.1.363, 1.1.1.49). Catalysed by glucose-6-phosphate 1-dehydrogenase: FW415_07900.
  D-Glucono-1,5-lactone 6-phosphate <=> 6-Phospho-D-gluconate. D-Glucono-1,5-lactone 6-phosphate + H2O <=> 6-Phospho-D-gluconate (R02035, EC 3.1.1.31). Catalysed by 6-phosphogluconolactonase: pgl (FW415_07905); 6-phosphogluconolactonase: FW415_22125.
  6-Phospho-D-gluconate <=> D-Ribulose 5-phosphate. 6-Phospho-D-gluconate + NADP+ <=> D-Ribulose 5-phosphate + CO2 + NADPH + H+ (R01528, EC 1.1.1.44). Catalysed by 6-phosphogluconate dehydrogenase: gndA (FW415_07895).
  6-Phospho-D-gluconate <=> D-Ribulose 5-phosphate. 6-Phospho-D-gluconate + NAD+ <=> D-Ribulose 5-phosphate + CO2 + NADH + H+ (R10221, EC 1.1.1.343). Catalysed by 6-phosphogluconate dehydrogenase: gndA.
  beta-D-Glucose 6-phosphate <=> D-Glucono-1,5-lactone 6-phosphate. beta-D-Glucose 6-phosphate + NAD+ <=> D-Glucono-1,5-lactone 6-phosphate + NADH + H+ (R10907, EC 1.1.1.363). Catalysed by glucose-6-phosphate 1-dehydrogenase: FW415_07900.
  alpha-D-Glucose 6-phosphate <=> beta-D-Fructose 6-phosphate (R02740, EC 5.3.1.9). Catalysed by glucose-6-phosphate isomerase: FW415_16525.
  alpha-D-Glucose 6-phosphate <=> D-Fructose 6-phosphate (R13199, EC 5.3.1.9). Catalysed by glucose-6-phosphate isomerase: FW415_16525.
  D-Glucose 1-phosphate <=> D-Glucose 6-phosphate (R08639, EC 5.4.2.2). Catalysed by phosphoglucomutase: FW415_20470.
  D-Glucose 6-phosphate <=> D-Glucose. ATP + D-Glucose <=> ADP + D-Glucose 6-phosphate (R00299, EC 2.7.1.2). Catalysed by glucokinase: FW415_09185.
  D-Glucono-1,5-lactone <=> D-Gluconic acid. D-Glucono-1,5-lactone + H2O <=> D-Gluconic acid (R01519, EC 3.1.1.17). Catalysed by gluconolactonase: FW415_04835, FW415_10250.
  D-Gluconic acid <=> 6-Phospho-D-gluconate. ATP + D-Gluconic acid <=> ADP + 6-Phospho-D-gluconate (R01737, EC 2.7.1.12). Catalysed by gluconokinase: FW415_04570.
  D-Glucose 6-phosphate <=> D-Fructose 6-phosphate (R00771, EC 5.3.1.9). Catalysed by glucose-6-phosphate isomerase: FW415_16525.
  1D-myo-Inositol 3-phosphate <=> myo-Inositol. 1D-myo-Inositol 3-phosphate + H2O <=> myo-Inositol + Orthophosphate (R01187, EC 3.1.3.25). Catalysed by myo-inositol-1(or 4)-monophosphatase: FW415_02630.
  myo-Inositol <=> 2,4,6/3,5-Pentahydroxycyclohexanone. myo-Inositol + NAD+ <=> 2,4,6/3,5-Pentahydroxycyclohexanone + NADH + H+ (R01183, EC 1.1.1.18). Catalysed by myo-inositol 2-dehydrogenase / D-chiro-inositol 1-dehydrogenase: FW415_04525, FW415_21940.
  Starch <=> D-Glucose 1-phosphate. Starch + Orthophosphate <=> Amylose + D-Glucose 1-phosphate (R02111, EC 2.4.1.1). Catalysed by 4-alpha-glucanotransferase: FW415_10460; glycogen phosphorylase/synthase: glgP (FW415_18035).
  Starch <=> Maltose + Dextrin. Starch <=> Dextrin + Maltose (R02112, EC 3.2.1.1). Catalysed by alpha-amylase: FW415_18040.
  Maltodextrin <=> Maltose. Maltodextrin + H2O <=> Maltose (R11262, EC 3.2.1.1). Catalysed by alpha-amylase: FW415_18040.
  L-Homoserine <=> O-Succinyl-L-homoserine. Succinyl-CoA + L-Homoserine <=> CoA + O-Succinyl-L-homoserine (R01777, EC 2.3.1.46). Catalysed by homoserine O-acetyltransferase/O-succinyltransferase: metX (FW415_17495).
  Succinate <=> Succinyl-CoA. ATP + Succinate + CoA <=> ADP + Orthophosphate + Succinyl-CoA (R00405, EC 6.2.1.5). Catalysed by succinyl-CoA synthetase alpha subunit: sucD (FW415_00830); succinyl-CoA synthetase beta subunit: sucC (FW415_08940).
  Succinate <=> Fumarate. Quinone + Succinate <=> Hydroquinone + Fumarate (R02164, EC 1.3.5.1). Catalysed by succinate dehydrogenase flavoprotein subunit: FW415_09315; succinate dehydrogenase iron-sulfur subunit: FW415_09320; succinate dehydrogenase cytochrome b subunit: FW415_09310.
  L-Threonine <=> Glycine. L-Threonine <=> Glycine + Acetaldehyde (R00751, EC 4.1.2.48). Catalysed by threonine aldolase: FW415_12870.
  L-Threonine <=> 2-Oxobutanoate. L-Threonine <=> 2-Oxobutanoate + Ammonia (R00996, EC 4.3.1.19). Catalysed by threonine dehydratase: ilvA.
  Penicillin <=> 6-Aminopenicillanate. Penicillin + H2O <=> Carboxylate + 6-Aminopenicillanate (R02170, EC 3.5.1.11). Catalysed by penicillin G amidase: FW415_13945.
  Penicillin <=> Penicilloic acid. Penicillin + H2O <=> Penicilloic acid (R06363, EC 3.5.2.6). Catalysed by beta-lactamase class A: bla (FW415_06440).
  Fe-coproporphyrin III <=> Coproporphyrin III. Fe-coproporphyrin III + 2 H+ <=> Coproporphyrin III + Fe2+ (R11329, EC 4.99.1.9). Catalysed by protoporphyrin/coproporphyrin ferrochelatase: FW415_11795.
  Aminofructose 6-phosphate <=> Iminoerythrose 4-phosphate. Aminofructose 6-phosphate + D-Ribose 5-phosphate <=> Iminoerythrose 4-phosphate + Sedoheptulose 7-phosphate (R06590, EC 2.2.1.1). Catalysed by transketolase: FW415_05710, FW415_06510.
  AMP <=> ADP. ATP + AMP <=> 2 ADP (R00127, EC 2.7.4.3). Catalysed by adenylate kinase: FW415_04700.
  IMP <=> 1-(5'-Phosphoribosyl)-5-formamido-4-imidazolecarboxamide. IMP + H2O <=> 1-(5'-Phosphoribosyl)-5-formamido-4-imidazolecarboxamide (R01127, EC 3.5.4.10). Catalysed by phosphoribosylaminoimidazolecarboxamide formyltransferase / IMP cyclohydrolase: purH (FW415_05095).
  IMP <=> Xanthosine 5'-phosphate. IMP + NAD+ + H2O <=> Xanthosine 5'-phosphate + NADH + H+ (R01130, EC 1.1.1.205). Catalysed by IMP dehydrogenase: guaB (FW415_23780).
  Xanthosine 5'-phosphate <=> Xanthine. Xanthosine 5'-phosphate + Diphosphate <=> Xanthine + 5-Phospho-alpha-D-ribose 1-diphosphate (R02142, EC 2.4.2.8). Catalysed by hypoxanthine phosphoribosyltransferase: hpt (FW415_23515).
  Xanthosine 5'-phosphate <=> Xanthosine. Xanthosine 5'-phosphate + H2O <=> Xanthosine + Orthophosphate (R02719, EC 3.1.3.5). Catalysed by 5'/3'-nucleotidase: surE (FW415_07385).
  Xanthosine <=> Xanthine. Xanthosine + Orthophosphate <=> Xanthine + alpha-D-Ribose 1-phosphate (R02297, EC 2.4.2.1). Catalysed by purine-nucleoside phosphorylase: FW415_08945, FW415_24570.
  L-Asparagine <=> L-Aspartate. L-Asparagine + H2O <=> L-Aspartate + Ammonia (R00485, EC 3.5.1.1). Catalysed by L-asparaginase: FW415_06265; L-asparaginase / beta-aspartyl-peptidase: FW415_12365.
  Sulfate <=> Adenylyl sulfate. ATP + Sulfate <=> Diphosphate + Adenylyl sulfate (R00529, EC 2.7.7.4). Catalysed by sulfate adenylyltransferase subunit 1: FW415_09885; sulfate adenylyltransferase subunit 2: FW415_09890.
  L-Asparagine <=> L-Aspartate. ATP + L-Aspartate + L-Glutamine + H2O <=> AMP + Diphosphate + L-Asparagine + L-Glutamate (R00578, EC 6.3.5.4). Catalysed by asparagine synthase (glutamine-hydrolysing): asnB (FW415_17580).
  N-Acetylornithine <=> L-Ornithine. N-Acetylornithine + H2O <=> Acetate + L-Ornithine (R00669, EC 3.5.1.16). Catalysed by acetylornithine deacetylase: FW415_09240.
  5-Phosphoribosylamine <=> 5-Phospho-alpha-D-ribose 1-diphosphate. 5-Phosphoribosylamine + Diphosphate + L-Glutamate <=> L-Glutamine + 5-Phospho-alpha-D-ribose 1-diphosphate + H2O (R01072, EC 2.4.2.14). Catalysed by amidophosphoribosyltransferase: FW415_03610.
  L-Leucine <=> 4-Methyl-2-oxopentanoate. L-Leucine + 2-Oxoglutarate <=> 4-Methyl-2-oxopentanoate + L-Glutamate (R01090, EC 2.6.1.42). Catalysed by branched-chain amino acid aminotransferase: FW415_11355, FW415_22730, FW415_23910.
  alpha-D-Glucose <=> beta-D-Glucose (R01602, EC 5.1.3.3). Catalysed by aldose 1-epimerase: FW415_20235, FW415_21780.
  beta-D-Glucose <=> beta-D-Glucose 6-phosphate. ATP + beta-D-Glucose <=> ADP + beta-D-Glucose 6-phosphate (R01600, EC 2.7.1.2). Catalysed by glucokinase: FW415_09185.
  Apo-[acyl-carrier protein] <=> Acyl-carrier protein. CoA + Apo-[acyl-carrier protein] <=> Adenosine 3',5'-bisphosphate + Acyl-carrier protein (R01625, EC 2.7.8.7). Catalysed by holo-[acyl-carrier protein] synthase: acpS (FW415_11165).
  alpha-D-Glucose <=> alpha-D-Glucose 6-phosphate. ATP + alpha-D-Glucose <=> ADP + alpha-D-Glucose 6-phosphate (R01786, EC 2.7.1.2). Catalysed by glucokinase: FW415_09185.
  N-Acetylornithine <=> N-Acetyl-L-glutamate 5-semialdehyde. N-Acetylornithine + 2-Oxoglutarate <=> N-Acetyl-L-glutamate 5-semialdehyde + L-Glutamate (R02283, EC 2.6.1.11). Catalysed by acetylornithine/N-succinyldiaminopimelate aminotransferase: FW415_09225.
  Prunasin <=> Mandelonitrile. Prunasin + H2O <=> Mandelonitrile + D-Glucose (R02558, EC 3.2.1.21). Catalysed by beta-glucosidase: FW415_10900.
  Prunasin <=> Amygdalin. Prunasin + D-Glucose <=> Amygdalin + H2O (R02985, EC 3.2.1.21). Catalysed by beta-glucosidase: FW415_10900.
  (S)-3-Hydroxybutanoyl-CoA <=> Crotonoyl-CoA. (S)-3-Hydroxybutanoyl-CoA <=> Crotonoyl-CoA + H2O (R03026, EC 4.2.1.150, 4.2.1.17). Catalysed by enoyl-CoA hydratase: FW415_12535; short-chain-enoyl-CoA hydratase: FW415_06305.
  5-Phosphoribosylamine <=> 5'-Phosphoribosylglycinamide. ATP + 5-Phosphoribosylamine + Glycine <=> ADP + Orthophosphate + 5'-Phosphoribosylglycinamide (R04144, EC 6.3.4.13). Catalysed by phosphoribosylamine---glycine ligase: purD (FW415_06460).
  5'-Phosphoribosylglycinamide <=> 5'-Phosphoribosyl-N-formylglycinamide. 10-Formyltetrahydrofolate + 5'-Phosphoribosylglycinamide <=> Tetrahydrofolate + 5'-Phosphoribosyl-N-formylglycinamide (R04325, EC 2.1.2.2). Catalysed by phosphoribosylglycinamide formyltransferase 1: FW415_03010.
  5'-Phosphoribosyl-N-formylglycinamide <=> 2-(Formamido)-N1-(5'-phosphoribosyl)acetamidine. ATP + 5'-Phosphoribosyl-N-formylglycinamide + L-Glutamine + H2O <=> ADP + Orthophosphate + 2-(Formamido)-N1-(5'-phosphoribosyl)acetamidine + L-Glutamate (R04463, EC 6.3.5.3). Catalysed by phosphoribosylformylglycinamidine synthase subunit PurS: purS (FW415_23730); phosphoribosylformylglycinamidine synthase subunit PurQ / glutaminase: purQ; phosphoribosylformylglycinamidine synthase subunit PurL: purL (FW415_22395).
  2-(Formamido)-N1-(5'-phosphoribosyl)acetamidine <=> Aminoimidazole ribotide. ATP + 2-(Formamido)-N1-(5'-phosphoribosyl)acetamidine <=> ADP + Orthophosphate + Aminoimidazole ribotide (R04208, EC 6.3.3.1). Catalysed by phosphoribosylformylglycinamidine cyclo-ligase: FW415_09370.
  5-Carboxyamino-1-(5-phospho-D-ribosyl)imidazole <=> 1-(5-Phospho-D-ribosyl)-5-amino-4-imidazolecarboxylate (R07405, EC 5.4.99.18). Catalysed by 5-(carboxyamino)imidazole ribonucleotide mutase: purE (FW415_18975).
  1-(5-Phospho-D-ribosyl)-5-amino-4-imidazolecarboxylate <=> 1-(5'-Phosphoribosyl)-5-amino-4-(N-succinocarboxamide)-imidazole. ATP + 1-(5-Phospho-D-ribosyl)-5-amino-4-imidazolecarboxylate + L-Aspartate <=> ADP + Orthophosphate + 1-(5'-Phosphoribosyl)-5-amino-4-(N-succinocarboxamide)-imidazole (R04591, EC 6.3.2.6). Catalysed by phosphoribosylaminoimidazole-succinocarboxamide synthase: FW415_16540.
  1-(5'-Phosphoribosyl)-5-amino-4-(N-succinocarboxamide)-imidazole <=> 1-(5'-Phosphoribosyl)-5-amino-4-imidazolecarboxamide. 1-(5'-Phosphoribosyl)-5-amino-4-(N-succinocarboxamide)-imidazole <=> Fumarate + 1-(5'-Phosphoribosyl)-5-amino-4-imidazolecarboxamide (R04559, EC 4.3.2.2). Catalysed by adenylosuccinate lyase: purB (FW415_16370).
  1-(5'-Phosphoribosyl)-5-amino-4-imidazolecarboxamide <=> 1-(5'-Phosphoribosyl)-5-formamido-4-imidazolecarboxamide. 10-Formyltetrahydrofolate + 1-(5'-Phosphoribosyl)-5-amino-4-imidazolecarboxamide <=> Tetrahydrofolate + 1-(5'-Phosphoribosyl)-5-formamido-4-imidazolecarboxamide (R04560, EC 2.1.2.3). Catalysed by phosphoribosylaminoimidazolecarboxamide formyltransferase / IMP cyclohydrolase: purH.
  (2S,3S)-3-Hydroxy-2-methylbutanoyl-CoA <=> 2-Methylbut-2-enoyl-CoA. (2S,3S)-3-Hydroxy-2-methylbutanoyl-CoA <=> 2-Methylbut-2-enoyl-CoA + H2O (R04204, EC 4.2.1.17). Catalysed by enoyl-CoA hydratase: FW415_12535.
  2-Octaprenyl-6-methoxy-1,4-benzoquinone <=> 2-Octaprenyl-3-methyl-6-methoxy-1,4-benzoquinone. 2-Octaprenyl-6-methoxy-1,4-benzoquinone + S-Adenosyl-L-methionine <=> 2-Octaprenyl-3-methyl-6-methoxy-1,4-benzoquinone + S-Adenosyl-L-homocysteine (R04990). Catalysed by demethylmenaquinone methyltransferase / 2-methoxy-6-polyprenyl-1,4-benzoquinol methylase: ubiE.
  Lathosterol <=> 7-Dehydrocholesterol. Lathosterol + 2 Ferrocytochrome b5 + Oxygen + 2 H+ <=> 7-Dehydrocholesterol + 2 Ferricytochrome b5 + 2 H2O (R07215, EC 1.14.19.20). Catalysed by Delta7-sterol 5-desaturase: FW415_01355.
  UDP-glucose <=> Amylose. UDP-glucose + Amylose <=> UDP + Amylose (R00292, EC 2.4.1.11). Catalysed by glycogen phosphorylase/synthase: glgP.
  D-Fructose <=> D-Fructose 6-phosphate. ATP + D-Fructose <=> ADP + D-Fructose 6-phosphate (R00760, EC 2.7.1.4). Catalysed by fructokinase: FW415_17810.
  Sucrose <=> D-Fructose. Sucrose + H2O <=> D-Fructose + D-Glucose (R00801, EC 3.2.1.20). Catalysed by alpha-glucosidase: FW415_03395, FW415_10205, FW415_12460, FW415_18630.
  (S)-3-Methyl-2-oxopentanoic acid + Enzyme N6-(lipoyl)lysine <=> [Dihydrolipoyllysine-residue (2-methylpropanoyl)transferase] S-(2-methylbutanoyl)dihydrolipoyllysine + CO2 (R04225, EC 1.2.4.4). Catalysed by 2-oxoisovalerate dehydrogenase E1 component: FW415_23190.
  Episterol + 2 Ferrocytochrome b5 + Oxygen + 2 H+ <=> 5,7,24(28)-Ergostatrienol + 2 Ferricytochrome b5 + 2 H2O (R07505). Catalysed by Delta7-sterol 5-desaturase: FW415_01355.
  Enzyme N6-(dihydrolipoyl)lysine + NAD+ <=> Enzyme N6-(lipoyl)lysine + NADH + H+ (R07618, EC 1.8.1.4). Catalysed by dihydrolipoyl dehydrogenase: lpdA.

## Other genes on the map
  plsX (FW415_12575): phosphate acyltransferase PlsX [K03621; EC 2.3.1.274]
  FW415_10305: carbon-nitrogen hydrolase [K12251; EC 3.5.1.53]

## Modules complete in this genome
  Lysine biosynthesis, DAP aminotransferase pathway, aspartate => lysine (M00527)
  Valine/isoleucine biosynthesis, pyruvate => valine / 2-oxobutanoate => isoleucine (M00019)
  Tryptophan biosynthesis, chorismate => tryptophan (M00023)
  C10-C20 isoprenoid biosynthesis, bacteria (M00364)
  Histidine biosynthesis, PRPP => histidine (M00026)
  Threonine biosynthesis, aspartate => homoserine => threonine (M00018)
  Heme biosynthesis, plants and bacteria, glutamate => heme (M00121)
  C5 isoprenoid biosynthesis, non-mevalonate pathway (M00096)
  Leucine biosynthesis, 2-oxoisovalerate => 2-oxoisocaproate (M00432)
  dTDP-L-Rha biosynthesis, Glc-1P => dTDP-L-Rha (M00793)
